One subsystem of Lactobacillus ruminis ATCC 27782 (Tjmoutinho/Lactobacillus), a genome-scale metabolic model of Ligilactobacillus ruminis ATCC 27782: 3 reactions and 2 genes.
The model file names no subsystems; reactions are grouped by the subsystem or pathway that their identifiers have in BiGG, VMH, KEGG or MetaCyc, so a group may be only a fragment of its pathway.

1. L-Isoleucine:2-oxoglutarate aminotransferase, EC 2.6.1.42
   2-Oxoglutarate + L-Isoleucine <-> L-Glutamate + 3MOP  (cytosol)
   Genes: 1069534_._5_._peg_._111 or 1069534_._5_._peg_._68

2. L-Valine:2-oxoglutarate aminotransferase, EC 2.6.1.42, 2.6.1.6
   2-Oxoglutarate + L-Valine <-> L-Glutamate + 3-Methyl-2-oxobutanoate  (cytosol)
   Genes: 1069534_._5_._peg_._111 or 1069534_._5_._peg_._68

3. L-Leucine:2-oxoglutarate aminotransferase, EC 2.6.1.42, 2.6.1.6, 2.6.1.67
   2-Oxoglutarate + L-Leucine <-> L-Glutamate + 4MOP  (cytosol)
   Genes: 1069534_._5_._peg_._111 or 1069534_._5_._peg_._68

Subsystem: Valine, leucine and isoleucine degradation